Gut microbiome atlas model msp_0289: Pyruvate metabolism
Organism: Fusobacterium varium (metagenomic species pangenome msp_0289)
13 reactions.
The model file names no subsystems; reactions are grouped by the subsystem or pathway that their identifiers have in BiGG, VMH, KEGG or MetaCyc, so a group may be only a fragment of its pathway.

1. ATP:pyruvate,orthophosphate phosphotransferase, EC 2.7.9.1
   PPi + AMP + Phosphoenolpyruvate -> ATP + Phosphate + Pyruvate + H+  (cytosol)

2. Pyruvate:oxygen 2-oxidoreductase (phosphorylating), EC 1.2.3.3
   O2 + Phosphate + Pyruvate + 2 H+ -> CO2 + H2O2 + Acetylphosphate  (cytosol)

3. Acetyl-CoA:formate C-acetyltransferase, EC 2.3.1.54
   CoA + Pyruvate -> Acetyl-CoA + Formate  (cytosol)

4. Acetyl-CoA:propanoate CoA-transferase, EC 2.8.3.1
   Acetyl-CoA + Propionate <-> Acetate + Propionyl-CoA  (cytosol)

5. (S)-Malate:NADP+ oxidoreductase(oxaloacetate-decarboxylating), EC 1.1.1.38, 1.1.1.39, 1.1.1.40, 4.1.1.3
   NAD + L-Malate <-> NADH + CO2 + Pyruvate  (cytosol)

6. (S)-Malate:NADP+ oxidoreductase(oxaloacetate-decarboxylating), EC 1.1.1.38, 1.1.1.39, 1.1.1.40, 4.1.1.3
   NADP + L-Malate <-> NADPH + CO2 + Pyruvate  (cytosol)

7. (R)-Lactate:NAD+ oxidoreductase, EC 1.1.1.28
   NADH + Pyruvate + H+ -> NAD + D-Lactate  (cytosol)

8. Oxaloacetate carboxy-lyase, EC 4.1.1.3
   Oxaloacetate + H+ -> CO2 + Pyruvate  (cytosol)

9. Acetyl adenylate:CoA ligase (AMP-forming), EC 6.2.1.1
   CoA + Acetyl adenylate -> AMP + Acetyl-CoA  (cytosol)

10. Acetate:CoA ligase (AMP-forming), EC 6.2.1.1
   PPi + Acetyl adenylate -> ATP + Acetate + H+  (cytosol)

11. S-(2-Hydroxyacyl)glutathione hydrolase, EC 3.1.2.6
   H2O + (R)-S-Lactoylglutathione -> GSH + H+ + D-Lactate  (cytosol)

12. NTP:pyruvate O2-phosphotransferase, EC 2.7.1.40
   Phosphoenolpyruvate + NDP -> Pyruvate + NTP  (cytosol)

13. (R)-S-Lactoylglutathione methylglyoxal-lyase (isomerizing), EC 4.4.1.5
   (R)-S-Lactoylglutathione -> GSH + 2-Oxopropanal  (cytosol)